Sulfur cycle - Tunturiibacter gelidiferens
KEGG pathway tgi01320
Organism: Tunturiibacter gelidiferens (Prokaryotes > Bacteria > Acidobacteriota > Tunturiibacter)
The steps and any description are KEGG's general ones. This genome's genes are matched to them by orthology.
Only part of this genome's gene assignments is listed here.
Class: Pathway map

Sulfur is one of the six most common chemical elements CHNOPS that constitute living organisms. This map shows a biogeochemical cycle of sulfur compounds and how different microorganisms are responsible for chemical transformations under different environments including atmospheric, hydrospheric and lithospheric environments. Details of chemical reactions and responsible enzymes are shown in map00920 for Sulfur metabolism. Here chemical transformations are represented by KEGG modules, including sulfur reduction from elemental sulfur to hydrogen sulfide by sulfur-reducing bacteria and archaea, sulfide oxidation from hydrogen sulfide to elemental sulfur by sulfur-oxidizing phototrophs, sulfur oxidataion from thiosulfate to sulfate by sulfur-oxidizing chemotrophs, dissimilatory sulfate reduction by sulfate-reducing bacteria and archaea, and assimilatory sulfate reduction by both prokaryotes and eukaryotes excluding animals.

## Reactions
  Sulfate => Adenylyl sulfate. ATP + Sulfate <=> Diphosphate + Adenylyl sulfate (R00529, EC 2.7.7.4). Catalysed by sulfate adenylyltransferase subunit 1: cysN (RBB81_02785); sulfate adenylyltransferase subunit 2: cysD (RBB81_02780).
  Hydrogen sulfide => L-Cysteine. O-Acetyl-L-serine + Hydrogen sulfide <=> L-Cysteine + Acetate (R00897, EC 2.5.1.47). Catalysed by cysteine synthase: cysK (RBB81_03720), cysK (RBB81_19090).

## Modules complete in this genome
  Cysteine biosynthesis, serine => cysteine (M00021)
